One subsystem of AGORA2 Salmonella enterica subsp enterica serovar Enteritidis str CDC 2010K 1558, a genome-scale metabolic model of Salmonella enterica subsp enterica serovar Enteritidis str CDC 2010K 1558, version 2.01: 9 reactions and 13 genes.

1. glutamate racemase, EC 5.1.1.3
   D-Glutamate <-> L-glutamate  (cytosol)
   Genes: 885380.3.390.peg

2. L-Alanine Transaminase, EC 2.6.1.2
   2-Oxoglutarate + L-alanine <-> L-glutamate + Pyruvate  (cytosol)
   Genes: 885380.3.3171.peg

3. Glutamine Synthetase, EC 6.3.1.2
   ATP + L-glutamate + Ammonium -> ADP + L-glutamine + H+ + phosphate  (cytosol)
   Genes: 885380.3.531_18.peg

4. glutaminase, EC 1.4.1.13, 1.4.7.1, 3.5.1.2, 3.5.1.38, 4.3.3.6, 6.3.4.2, 6.3.5.2, 6.3.5.4, 6.3.5.5
   L-glutamine + H2O -> L-glutamate + Ammonium  (cytosol)
   Genes: 885380.3.2570.peg

5. L-Glutamate:NADP+ oxidoreductase (transaminating), EC 1.4.1.13
   2 L-glutamate + NADP+ <-> 2-Oxoglutarate + L-glutamine + H+ + NADPH  (cytosol)
   Genes: (SEEE1558_RS43225 or SEEE1558_RS39630 or SEEE1558_RS46305) and SEEE1558_RS46300

6. 4-aminobutyrate transaminase, EC 2.6.1.19
   4-Aminobutanoate + 2-Oxoglutarate -> L-glutamate + Succinic semialdehyde  (cytosol)
   Genes: SEEE1558_RS43630

7. glutamate synthase (NADH2), EC 1.4.1.13
   2-Oxoglutarate + L-glutamine + H+ + NADH -> 2 L-glutamate + NAD+  (cytosol)
   Genes: 885380.3.3327_2.peg or 885380.3.4743_1.peg or 885380.3.4744_2.peg

8. 1-pyrroline-5-carboxylate dehydrogenase, EC 1.5.1.12
   1-Pyrroline-5-carboxylate + 2 H2O + NAD+ -> L-glutamate + H+ + NADH  (cytosol)
   Genes: SEEE1558_RS33340

9. 1-pyrroline-5-carboxylate dehydrogenase, EC 1.5.1.12
   L-Glutamate 5-semialdehyde + H2O + NAD+ -> L-glutamate + 2 H+ + NADH  (cytosol)
   Genes: SEEE1558_RS33340

Subsystem: Glutamate metabolism